Fatty acid degradation in Eubacterium rectale (strain ATCC 33656 / VPI 0990)
Subsystem of Path2Models BMID000000140295, a genome-scale metabolic model of Eubacterium rectale (strain ATCC 33656 / VPI 0990). It holds 7 reactions and 5 genes.
The model assigns no subsystems; reactions are grouped by the KEGG pathway of their KEGG reaction, so a group may be only a fragment of its pathway. Arrows are two-way because the pipeline did not curate directions.

- H(+) + crotonoyl-CoA(4-) + FADH2 ⇌ H(+) + butanoyl-CoA + FAD in the intracellular. Butanoyl-CoA:oxygen 2-oxidoreductase (EC 1.3.3.6, 1.3.8.1, 1.3.8.7, 1.3.99.-, 1.3.99.2, 1.3.99.3), encoded by EUBREC_0735.
- CoA + 3-oxohexanoyl-CoA ⇌ acetyl-CoA(4-) + butanoyl-CoA in the intracellular. butanoyl-CoA:acetyl-CoA C-butanoyltransferase (EC 2.3.1.155, 2.3.1.16, 2.3.1.9), encoded by EUBREC_0733.
- CoA + acetoacetyl-CoA(4-) ⇌ 2 acetyl-CoA(4-) in the intracellular. Acetyl-CoA:acetyl-CoA C-acetyltransferase (EC 2.3.1.16, 2.3.1.9), encoded by EUBREC_0733.
- H(+) + FADH2 + trans-hex-2-enoyl-CoA ⇌ H(+) + hexanoyl-CoA + FAD in the intracellular. Hexanoyl-CoA:(acceptor) 2,3-oxidoreductase (EC 1.3.3.6, 1.3.8.1, 1.3.8.7, 1.3.8.8, 1.3.99.-, 1.3.99.13, 1.3.99.2, 1.3.99.3), encoded by EUBREC_0735.
- diphosphate(3-) + AMP + palmitoyl-CoA ⇌ palmitate + CoA + ATP in the intracellular. Palmitate:CoA ligase (AMP-forming) (EC 6.2.1.12, 6.2.1.3), encoded by EUBREC_1029.
- H(+) + NADH(2-) + acetoacetyl-CoA(4-) ⇌ (S)-3-hydroxybutanoyl-CoA(4-) + NAD(+) in the intracellular. (S)-3-Hydroxybutanoyl-CoA:NAD+ oxidoreductase (EC 1.1.1.157, 1.1.1.211, 1.1.1.35), encoded by EUBREC_0734.
- H2O + crotonoyl-CoA(4-) ⇌ (S)-3-hydroxybutanoyl-CoA(4-) in the intracellular. (S)-3-Hydroxybutanoyl-CoA hydro-lyase (EC 4.2.1.-, 4.2.1.116, 4.2.1.17, 4.2.1.55), encoded by EUBREC_1017.